One subsystem of AGORA 1.03 Lactobacillus antri DSM 16041, a genome-scale metabolic model of Lactobacillus antri DSM 16041: 59 reactions and 32 genes.

1. Adenylate Kinase, EC 2.7.4.3
   AMP + ATP <=> 2 ADP  (cytosol)
   Genes: 525309.3.peg.897

2. Adentylate Kinase (GTP), EC 2.7.4.10, 2.7.4.4
   AMP + GTP <=> ADP + GDP  (cytosol)
   Genes: 525309.3.peg.897

3. ADPribose Diphosphatase, EC 3.6.1.13
   ADPribose + Water => AMP + 2 proton + alpha-D-Ribose 5-phosphate  (cytosol)
   Genes: 525309.3.peg.441

4. 3, 5-Bisphosphate Nucleotidase, EC 3.1.3.7, 3.1.3.97
   Water + adenosine 3,5-bismonophosphate(4-) => AMP + hydrogenphosphate  (cytosol)

5. ATPcytidine 5-Phosphotransferase, EC 2.7.1.213, 2.7.1.48
   ATP + Cytidine => ADP + CMP + proton  (cytosol)
   Genes: 525309.3.peg.255

6. cytidine kinase (GTP), EC 2.7.1.213, 2.7.1.48
   Cytidine + GTP => CMP + GDP + proton  (cytosol)
   Genes: 525309.3.peg.255

7. Cytidylate Kinase (CMP), EC 2.7.4.14, 2.7.4.25
   ATP + CMP <=> ADP + CDP  (cytosol)
   Genes: 525309.3.peg.602

8. adenylate kinase (CTP)
   AMP + CTP <=> ADP + CDP  (cytosol)
   Genes: 525309.3.peg.897

9. Nucleoside-Diphosphate Kinase (ATP:CDP), EC 2.7.4.6
   ATP + CDP <=> ADP + CTP  (cytosol)
   Genes: 525309.3.peg.1912

10. ribonucleoside-triphosphate reductase (CTP), EC 1.17.4.2
   CTP + Reduced thioredoxin => dCTP + Water + Oxidized thioredoxin  (cytosol)
   Genes: 525309.3.peg.1753

11. adenylate kinase (dCTP)
   AMP + dCTP <=> ADP + dCDP  (cytosol)
   Genes: 525309.3.peg.897

12. Cytidylate Kinase (dCMP), EC 2.7.4.13, 2.7.4.14, 2.7.4.25
   ATP + dCMP <=> ADP + dCDP  (cytosol)
   Genes: 525309.3.peg.602

13. Nucleoside-Diphosphate Kinase (ATP:dCDP), EC 2.7.4.6
   ATP + dCDP <=> ADP + dCTP  (cytosol)
   Genes: 525309.3.peg.1912

14. Ribonucleoside-Diphosphate Reductase (CDP), EC 1.17.4.1
   CDP + Reduced thioredoxin => dCDP + Water + Oxidized thioredoxin  (cytosol)
   Genes: 525309.3.peg.1017 and 525309.3.peg.1018 and 525309.3.peg.1376

15. Deoxyadenosine Kinase, EC 2.7.1.145, 2.7.1.74, 2.7.1.76
   ATP + 2-deoxyadenosine => ADP + dAMP(2-) + proton  (cytosol)
   Genes: 525309.3.peg.1781 or 525309.3.peg.840

16. ATP:AMP Phosphotransferase Ec:2.7.4.11
   ATP + dAMP(2-) <=> ADP + dADP  (cytosol)
   Genes: 525309.3.peg.897

17. adenylate kinase (dATP)
   AMP + dATP <=> ADP + dADP  (cytosol)
   Genes: 525309.3.peg.897

18. guanylate kinase (GMPdATP), EC 2.7.4.8
   dATP + GMP <=> dADP + GDP  (cytosol)
   Genes: 525309.3.peg.1458 or 525309.3.peg.220

19. Nucleoside-Diphosphate Kinase (ATP:dADP), EC 2.7.4.6
   ATP + dADP <=> ADP + dATP  (cytosol)
   Genes: 525309.3.peg.1912

20. Deoxyuridine Kinase (ATP:Deoxyuridine), EC 2.7.1.145, 2.7.1.21
   ATP + Deoxyuridine => ADP + dUMP + proton  (cytosol)
   Genes: 525309.3.peg.370 or 525309.3.peg.626

21. Thymidylate Synthase, EC 2.1.1.45
   dUMP + 5,10-Methylenetetrahydrofolate => 7,8-Dihydrofolate + dTMP  (cytosol)
   Genes: 525309.3.peg.96

22. DTMP Kinase, EC 2.7.4.12, 2.7.4.13, 2.7.4.9
   ATP + dTMP => ADP + dTDP  (cytosol)
   Genes: 525309.3.peg.1026

23. adenylate kinase (dTTP)
   AMP + dTTP <=> ADP + dTDP  (cytosol)
   Genes: 525309.3.peg.897

24. Nucleoside-Diphosphate Kinase (ATP:dTDP), EC 2.7.4.6
   ATP + dTDP <=> ADP + dTTP  (cytosol)
   Genes: 525309.3.peg.1912

25. ATP:dUMP Phosphotransferase
   ATP + dUMP <=> ADP + dUDP  (cytosol)
   Genes: 525309.3.peg.513

26. adenylate kinase (dUTP)
   AMP + dUTP <=> ADP + dUDP  (cytosol)
   Genes: 525309.3.peg.897

27. Nucleoside-Diphosphate Kinase (ATP:dUDP), EC 2.7.4.6
   ATP + dUDP <=> ADP + dUTP  (cytosol)
   Genes: 525309.3.peg.1912

28. Deoxyuridine Phosphorylase, EC 2.4.2.1, 2.4.2.2, 2.4.2.3
   Deoxyuridine + hydrogenphosphate <=> 2-Deoxy-D-ribose 1-phosphate + uracil  (cytosol)
   Genes: 525309.3.peg.1068 or (525309.3.peg.1133 and 525309.3.peg.1134)

29. Guanosine ribohydrolase, EC 3.2.2.1, 3.2.2.8
   Guanosine + Water => Guanine + D-ribose  (cytosol)
   Genes: 525309.3.peg.1146 or 525309.3.peg.1408 or 525309.3.peg.1930 or 525309.3.peg.566 or 525309.3.peg.644

30. Inosine hydrolase, EC 3.2.2.1, 3.2.2.2, 3.2.2.8
   Water + Inosine => Hypoxanthine + D-ribose  (cytosol)
   Genes: 525309.3.peg.1146 or 525309.3.peg.1408 or 525309.3.peg.1930 or 525309.3.peg.566 or 525309.3.peg.644

31. Nucleoside-Diphosphate Kinase (ATP:GDP), EC 2.7.4.6
   ATP + GDP <=> ADP + GTP  (cytosol)
   Genes: 525309.3.peg.1912

32. Nucleoside-Diphosphate Kinase (ATP:UDP), EC 2.7.4.6
   ATP + UDP <=> ADP + UTP  (cytosol)
   Genes: 525309.3.peg.1912

33. CTP Synthase (NH3), EC 6.3.4.2
   ATP + Ammonium + UTP => ADP + CTP + 2 proton + hydrogenphosphate  (cytosol)
   Genes: 525309.3.peg.1977

34. UTPcytidine 5-phosphotransferase
   Cytidine + UTP => CMP + proton + UDP  (cytosol)
   Genes: 525309.3.peg.255

35. ribonucleoside-triphosphate reductase (UTP), EC 1.17.4.2
   Reduced thioredoxin + UTP => dUTP + Water + Oxidized thioredoxin  (cytosol)
   Genes: 525309.3.peg.1753

36. Uridine triphosphate:AMP phosphotransferase
   AMP + UTP <=> ADP + UDP  (cytosol)
   Genes: 525309.3.peg.897

37. Purine-Nucleoside Phosphorylase (Adenosine), EC 2.4.2.1
   Adenosine + hydrogenphosphate <=> Adenine + alpha-D-Ribose 1-phosphate  (cytosol)
   Genes: 525309.3.peg.1068 or 525309.3.peg.1133

38. Purine-Nucleoside Phosphorylase (Xanthosine), EC 2.4.2.-, 2.4.2.1
   hydrogenphosphate + xanthosine <=> alpha-D-Ribose 1-phosphate + Xanthine  (cytosol)
   Genes: 525309.3.peg.1068 or 525309.3.peg.1133

39. Ribonucleoside-Diphosphate Reductase (ADP), EC 1.17.4.1
   ADP + Reduced thioredoxin => dADP + Water + Oxidized thioredoxin  (cytosol)
   Genes: 525309.3.peg.1017 and 525309.3.peg.1018 and 525309.3.peg.1376

40. Ribonucleoside-Diphosphate Reductase (GDP), EC 1.17.4.1
   GDP + Reduced thioredoxin => dGDP + Water + Oxidized thioredoxin  (cytosol)
   Genes: 525309.3.peg.1017 and 525309.3.peg.1018 and 525309.3.peg.1376

41. adenylate kinase (dGTP)
   AMP + dGTP <=> ADP + dGDP  (cytosol)
   Genes: 525309.3.peg.897

42. Deoxyguanylate Kinase (dGMP:ATP), EC 2.7.4.12, 2.7.4.13, 2.7.4.8
   ATP + dGMP <=> ADP + dGDP  (cytosol)
   Genes: 525309.3.peg.1458 or 525309.3.peg.220

43. Nucleoside-Diphosphate Kinase (ATP:dGDP), EC 2.7.4.6
   ATP + dGDP <=> ADP + dGTP  (cytosol)
   Genes: 525309.3.peg.1912

44. Nucleoside triphosphate tripolyhydrolase, EC 3.1.5.1
   dGTP + Water => Deoxyguanosine + triphosphate(5-)  (cytosol)
   Genes: 525309.3.peg.1973

45. ATP:Deoxyguanosine 5-Phosphotransferase
   ATP + Deoxyguanosine => ADP + dGMP + proton  (cytosol)
   Genes: 525309.3.peg.1781 or 525309.3.peg.840

46. adenylate kinase (Inorganic triphosphate), EC 2.7.4.3
   AMP + triphosphate(5-) <=> ADP + Diphosphate  (cytosol)
   Genes: 525309.3.peg.897

47. Ribonucleoside-Diphosphate Reductase (UDP), EC 1.17.4.1
   Reduced thioredoxin + UDP => dUDP + Water + Oxidized thioredoxin  (cytosol)
   Genes: 525309.3.peg.1017 and 525309.3.peg.1018 and 525309.3.peg.1376

48. ribonucleoside-triphosphate reductase (ATP), EC 1.17.4.2
   ATP + Reduced thioredoxin => dATP + Water + Oxidized thioredoxin  (cytosol)
   Genes: 525309.3.peg.1753

49. ribonucleoside-triphosphate reductase (GTP), EC 1.17.4.2
   GTP + Reduced thioredoxin => dGTP + Water + Oxidized thioredoxin  (cytosol)
   Genes: 525309.3.peg.1753

50. Thymidine Kinase (ATP:Thymidine), EC 2.7.1.145, 2.7.1.21
   ATP + Thymidine => ADP + dTMP + proton  (cytosol)
   Genes: 525309.3.peg.370 or 525309.3.peg.626

51. UMP Kinase, EC 2.7.4.14, 2.7.4.22, 2.7.4.4
   ATP + UMP <=> ADP + UDP  (cytosol)
   Genes: 525309.3.peg.513

52. Xanthosine hydrolase, EC 3.2.2.1
   Water + xanthosine => D-ribose + Xanthine  (cytosol)
   Genes: 525309.3.peg.1146 or 525309.3.peg.1408 or 525309.3.peg.1930 or 525309.3.peg.566 or 525309.3.peg.644

53. Adenylosuccinate Synthase, EC 6.3.4.4
   L-aspartate(1-) + GTP + IMP => N6-(1,2-Dicarboxyethyl)-AMP + GDP + 2 proton + hydrogenphosphate  (cytosol)
   Genes: 525309.3.peg.1162

54. ITPcytidine 5-phosphotransferase
   Cytidine + ITP(3-) => CMP + proton + IDP(3-)  (cytosol)
   Genes: 525309.3.peg.602

55. Nucleoside-Diphosphate Kinase (ATP:IDP), EC 2.7.4.6
   ATP + IDP(3-) <=> ADP + ITP(3-)  (cytosol)
   Genes: 525309.3.peg.1912

56. Guanylate Kinase (GMP:ATP), EC 2.7.4.8
   ATP + GMP <=> ADP + GDP  (cytosol)
   Genes: 525309.3.peg.1458 or 525309.3.peg.220

57. GMP Reductase, EC 1.7.1.7
   GMP + 2 proton + Nicotinamide adenine dinucleotide phosphate - reduced => IMP + Nicotinamide adenine dinucleotide phosphate + Ammonium  (cytosol)
   Genes: 525309.3.peg.1163

58. IMP Dehydrogenase, EC 1.1.1.205
   Water + IMP + Nicotinamide adenine dinucleotide => proton + Nicotinamide adenine dinucleotide - reduced + Xanthosine 5-phosphate  (cytosol)
   Genes: 525309.3.peg.1131

59. GMP Synthase, EC 6.3.5.2
   ATP + L-glutamine + Water + Xanthosine 5-phosphate => AMP + L-glutamate(1-) + GMP + 2 proton + Diphosphate  (cytosol)
   Genes: 525309.3.peg.745

Subsystem: Nucleotide interconversion